One subsystem of AGORA 1.03 Proteus mirabilis ATCC 29906, a genome-scale metabolic model of Proteus mirabilis ATCC 29906: 12 reactions and 22 genes.

1. 3-deoxy-D-arabino-heptulosonate 7-phosphate synthetase, EC 2.5.1.54
   D-Erythrose 4-phosphate + H2O + Phosphoenolpyruvate => 2-Dehydro-3-deoxy-D-arabino-heptonate 7-phosphate + phosphate  (cytosol)
   Genes: (g.2021.peg.96 or g.2021.peg.130 or g.2021.peg.2047) and (g.2021.peg.1338)

2. 3-dehydroquinate synthase, EC 4.2.3.4
   2-Dehydro-3-deoxy-D-arabino-heptonate 7-phosphate => 3-Dehydroquinate + phosphate  (cytosol)
   Genes: g.2021.peg.2516

3. 3-dehydroquinate dehydratase, irreversible, EC 4.2.1.10
   3-Dehydroquinate => 3-Dehydroshikimate + H2O  (cytosol)
   Genes: g.2021.peg.1024

4. shikimate dehydrogenase, EC 1.1.1.25, 1.1.1.282
   3-Dehydroshikimate + H+ + NADPH <=> NADP+ + Shikimate  (cytosol)
   Genes: g.2021.peg.2063

5. shikimate kinase, EC 2.7.1.71
   ATP + Shikimate => ADP + H+ + Shikimate 5-phosphate  (cytosol)
   Genes: 525369.4.peg.1641 or 525369.4.peg.3166

6. 3-phosphoshikimate 1-carboxyvinyltransferase, EC 2.5.1.19
   Phosphoenolpyruvate + Shikimate 5-phosphate <=> 5-O-(1-Carboxyvinyl)-3-phosphoshikimate + phosphate  (cytosol)
   Genes: 525369.4.peg.1507

7. chorismate synthase, EC 4.2.3.5
   5-O-(1-Carboxyvinyl)-3-phosphoshikimate => chorismate + phosphate  (cytosol)
   Genes: 525369.4.peg.729

8. chorismate mutase, EC 5.4.99.5
   chorismate => Prephenate  (cytosol)
   Genes: 525369.4.peg.1619 or 525369.4.peg.1622

9. L-arogenate:2-oxoglutarate aminotransferase
   L-Arogenate + Oxaloacetate <=> L-aspartate(1-) + Prephenate  (cytosol)
   Genes: 525369.4.peg.1458 or 525369.4.peg.152 or 525369.4.peg.1566 or 525369.4.peg.2583 or 525369.4.peg.302

10. prephenate dehydratase, EC 4.2.1.51, 4.2.1.91
   H+ + Prephenate => CO2 + H2O + keto-phenylpyruvate  (cytosol)
   Genes: 525369.4.peg.1619

11. Phenylalanine Transaminase, EC 2.6.1.1, 2.6.1.5, 2.6.1.57
   2-Oxoglutarate + L-phenylalanine <=> L-glutamate(1-) + keto-phenylpyruvate  (cytosol)
   Genes: ((g.2021.peg.1496)) or ((g.2021.peg.811)) or ((g.2021.peg.2192))

12. L-Phenylalanine Carboxy-Lyase, EC 4.1.1.28, 4.1.1.53
   H+ + L-phenylalanine => CO2 + 2-phenylethanaminium  (cytosol)
   Genes: g.2021.peg.2595

Genes: 525369.4.peg.1619, 525369.4.peg.1622, 525369.4.peg.729, g.2021.peg.96, g.2021.peg.130, g.2021.peg.2047, g.2021.peg.1338, g.2021.peg.2516, g.2021.peg.1024, 525369.4.peg.1458, 525369.4.peg.152, 525369.4.peg.1566, 525369.4.peg.2583, 525369.4.peg.302, g.2021.peg.1496, g.2021.peg.811, g.2021.peg.2192, g.2021.peg.2595, 525369.4.peg.1507, g.2021.peg.2063, 525369.4.peg.1641, 525369.4.peg.3166

Subsystem: Phenylalanine metabolism